One subsystem of Model Exported from COBRA Toolbox (27410/group-assingment-team-10), a genome-scale metabolic model of Yarrowia lipolytica CLIB122: 10 reactions.

reaction | equation | compartment | EC | gene rule | PMID
6 phospho D glucono 1 5 lactone endoplasmic reticular transport via diffusion | 6 phospho D glucono 1 5 lactone [cytoplasm] ⇌ 6 phospho D glucono 1 5 lactone [endoplasmic_reticulum] | several | - | - | -
dolichol phosphate endoplasmic reticular transport via proton symport | Dolichol_phosphate [cytoplasm] + H [cytoplasm] ⇌ Dolichol_phosphate [endoplasmic_reticulum] + H [endoplasmic_reticulum] | several | - | - | -
ergosterol endoplasmic reticular transport | Ergosterol [endoplasmic_reticulum] ⇌ Ergosterol [cytoplasm] | several | - | - | -
Ergosta 5 6 22 24 28 tetraen 3beta ol endoplamic reticular transport | Ergosta 5 7 22 24 28 tetraen 3beta ol [cytoplasm] ⇌ Ergosta 5 7 22 24 28 tetraen 3beta ol [endoplasmic_reticulum] | several | - | - | -
glucose 6 phosphate endoplasmic reticular transport via diffusion | D Glucose 6 phosphate [cytoplasm] ⇌ D Glucose 6 phosphate [endoplasmic_reticulum] | several | - | - | -
H2O endoplasmic reticulum transport | H2O [cytoplasm] ⇌ H2O [endoplasmic_reticulum] | several | - | - | -
mannan endoplasmic reticulum transport via diffusion | Mannan [cytoplasm] ⇌ Mannan [endoplasmic_reticulum] | several | - | - | -
O2 transport endoplasmic reticulum | O2 [cytoplasm] ⇌ O2 [endoplasmic_reticulum] | several | - | - | -
Squalene 2 3 epoxide endoplamic reticular transport | S Squalene 2 3 epoxide [endoplasmic_reticulum] ⇌ S Squalene 2 3 epoxide [cytoplasm] | several | - | - | -
squalene endoplamic reticular transport | Squalene [cytoplasm] ⇌ Squalene [endoplasmic_reticulum] | several | - | - | -

Subsystem: Transport Endoplasmic Reticular